One subsystem of m9-EX_fru_e:10.0-deletion_crpContext_Model (extrevaro/e-merlin), a genome-scale metabolic model of Escherichia coli str. K-12 substr. MG1655: 17 reactions and 18 genes.
The model file names no subsystems; reactions are grouped by the subsystem or pathway that their identifiers have in BiGG, VMH, KEGG or MetaCyc, so a group may be only a fragment of its pathway.

reaction | equation | compartment | EC | gene rule | PMID
Aspartate kinase | L-Aspartate + ATP C10H12N5O13P3 <-> 4-Phospho-L-aspartate + ADP C10H12N5O10P2 | cytosol | 2.7.2.4 | thrA or metL or lysC | -
Aspartate-semialdehyde dehydrogenase | L-Aspartate 4-semialdehyde + NADP+ + Phosphate <-> 4-Phospho-L-aspartate + H+ + NADPH | cytosol | 1.2.1.11 | asd | -
L-2-amino-3-oxobutanoate decarboxylation (spontaneous) | L-2-Amino-3-oxobutanoate + H+ -> Aminoacetone + CO2 | cytosol | 1.1.1.381 | none (spontaneous) | -
Aminopropanol dehydrogenase reversible | Aminoacetone + H+ + NADH <-> 1-Aminopropan-2-ol + NAD+ | cytosol | 1.1.1.75, 2.3.1.37 | gldA | -
Homoserine dehydrogenase (NADPH) | L-Homoserine + NADP+ <-> L-Aspartate 4-semialdehyde + H+ + NADPH | cytosol | 1.1.1.3 | thrA or metL | -
Dihydrodipicolinate synthase | L-Aspartate 4-semialdehyde + Pyruvate -> 2,3-Dihydrodipicolinate + 2 H2O + H+ | cytosol | - | dapA | -
Dihydrodipicolinate reductase (NADPH) | 2,3-Dihydrodipicolinate + H+ + NADPH -> NADP+ + 2,3,4,5-Tetrahydrodipicolinate | cytosol | 1.3.1.26 | dapB | -
Tetrahydrodipicolinate succinylase | H2O + Succinyl-CoA + 2,3,4,5-Tetrahydrodipicolinate -> CoA + N-Succinyl-2-L-amino-6-oxoheptanedioate | cytosol | 2.3.1.117 | dapD | -
Succinyldiaminopimelate transaminase | 2-Oxoglutarate + N-Succinyl-LL-2,6-diaminoheptanedioate <-> L-Glutamate + N-Succinyl-2-L-amino-6-oxoheptanedioate | cytosol | 2.6.1.17 | argD | -
Homoserine kinase | ATP C10H12N5O13P3 + L-Homoserine -> ADP C10H12N5O10P2 + H+ + O-Phospho-L-homoserine | cytosol | 2.7.1.39 | thrB | -
Threonine synthase | H2O + O-Phospho-L-homoserine -> Phosphate + L-Threonine | cytosol | 4.2.3.1 | thrC | -
Threonine aldolase | L-Threonine -> Acetaldehyde + Glycine | cytosol | 4.1.2.48, 4.1.2.5 | ltaE or glyA | -
Succinyl-diaminopimelate desuccinylase | H2O + N-Succinyl-LL-2,6-diaminoheptanedioate -> LL-2,6-Diaminoheptanedioate + Succinate | cytosol | 3.5.1.18 | dapE | -
Diaminopimelate epimerase | LL-2,6-Diaminoheptanedioate <-> Meso-2,6-Diaminoheptanedioate | cytosol | 5.1.1.7 | dapF | -
Diaminopimelate decarboxylase | Meso-2,6-Diaminoheptanedioate + H+ -> CO2 + L-Lysine | cytosol | 4.1.1.20 | lysA | -
Lysine decarboxylase | H+ + L-Lysine -> 1,5-Diaminopentane + CO2 | cytosol | 4.1.1.18 | ldcC or cadA | -
L-allo-Threonine Aldolase | L-Allo-threonine -> Acetaldehyde + Glycine | cytosol | - | ltaE or glyA | -

Subsystem: Threonine and Lysine Metabolism